Bifidobacterium angulatum DSM 20098 (cgj-tang/MAMBO_MCMC_run): Tyrosine, Tryptophan, and Phenylalanine Metabolism
Organism: Bifidobacterium angulatum DSM 20098 = JCM 7096
15 reactions and 17 genes.
The model file names no subsystems; reactions are grouped by the subsystem or pathway that their identifiers have in BiGG, VMH, KEGG or MetaCyc, so a group may be only a fragment of its pathway.

- D-Erythrose 4-phosphate + H2O + Phosphoenolpyruvate => 2-Dehydro-3-deoxy-D-arabino-heptonate 7-phosphate + phosphate in the cytosol. 3-deoxy-D-arabino-heptulosonate 7-phosphate synthetase (EC 4.1.2.15), encoded by 0000000.0.peg.1483 [g144] or 0000000.0.peg.1547 [g145].
- 2-Dehydro-3-deoxy-D-arabino-heptonate 7-phosphate => 3-Dehydroquinate + phosphate in the cytosol. 3-dehydroquinate synthase (EC 4.2.3.4), encoded by 0000000.0.peg.1021 [g165].
- 3-Dehydroquinate => 3-Dehydroshikimate + H2O in the cytosol. 3-dehydroquinate dehydratase, irreversible (EC 4.2.1.10), encoded by 0000000.0.peg.1020 [g166].
- 3-Dehydroshikimate + H+ + NADPH <=> NADP+ + Shikimate in the cytosol. shikimate dehydrogenase (EC 1.1.1.25), encoded by 0000000.0.peg.885 [g398].
- ATP + Shikimate => ADP + H+ + Shikimate 5-phosphate in the cytosol. shikimate kinase (EC 2.7.1.71), encoded by 518635.5.peg.1021 [g399].
- Phosphoenolpyruvate + Shikimate 5-phosphate <=> 5-O-(1-Carboxyvinyl)-3-phosphoshikimate + phosphate in the cytosol. 3-phosphoshikimate 1-carboxyvinyltransferase (EC 2.5.1.19), encoded by 518635.5.peg.1145 [g375].
- 5-O-(1-Carboxyvinyl)-3-phosphoshikimate => chorismate + phosphate in the cytosol. chorismate synthase (EC 4.2.3.5), encoded by 518635.5.peg.1022 [g125].
- chorismate + L-glutamine => anthranilate + L-glutamate(1-) + H+ + pyruvate in the cytosol. anthranilate synthase (EC 4.1.3.27), encoded by 518635.5.peg.299 [g67] and 518635.5.peg.986 [g68].
- anthranilate + 5-Phospho-alpha-D-ribose 1-diphosphate => Diphosphate + N-(5-Phospho-D-ribosyl)anthranilate in the cytosol. anthranilate phosphoribosyltransferase (EC 2.4.2.18), encoded by 518635.5.peg.767 [g66].
- 2-Oxoglutarate + L-phenylalanine <=> L-glutamate(1-) + keto-phenylpyruvate in the cytosol. phenylalanine transaminase (EC 2.6.1.58), encoded by 0000000.0.peg.37 [g181] or 0000000.0.peg.630 [g350].
- 2-Oxoglutarate + L-tyrosine <=> 3-(4-hydroxyphenyl)pyruvate + L-glutamate(1-) in the cytosol. tyrosine transaminase (EC 2.6.1.5), encoded by 0000000.0.peg.37 [g181] or 0000000.0.peg.630 [g350].
- chorismate => Prephenate in the cytosol. chorismate mutase (EC 5.4.99.5), encoded by 518635.5.peg.444 [g124].
- H+ + Prephenate => CO2 + H2O + keto-phenylpyruvate in the cytosol. prephenate dehydratase (EC 4.2.1.51), encoded by 518635.5.peg.723 [g362].
- 1-(2-Carboxyphenylamino)-1-deoxy-D-ribulose 5-phosphate + H+ => C-(3-Indolyl)-glycerol 3-phosphate + CO2 + H2O in the cytosol. indole-3-glycerol-phosphate synthase (EC 4.1.1.48), encoded by 518635.5.peg.985 [g260].
- C-(3-Indolyl)-glycerol 3-phosphate + L-serine => Glyceraldehyde 3-phosphate + H2O + L-tryptophan in the cytosol. tryptophan synthase (indoleglycerol phosphate) (EC 4.2.1.20), encoded by 518635.5.peg.984 [g430] and 518635.5.peg.985 [g260].